N2E2_metabolic_model_Dmed_v2_KBase_model (oerbilgin/sandbox): Arginine and proline metabolism
Organism: an organism or community that the file does not name
41 reactions and 66 genes.
The model file names no subsystems; reactions are grouped by the subsystem or pathway that their identifiers have in BiGG, VMH, KEGG or MetaCyc, so a group may be only a fragment of its pathway.

- trans-4-Hydroxy-L-proline ⇌ cis-4-Hydroxy-D-proline in the cytosol_0. trans-4-Hydroxy-L-proline 2-epimerase (EC 5.1.1.8), encoded by N2E2_annotated_genome.CDS.7957.
- O2 + cis-4-Hydroxy-D-proline → H2O2 + H+ + 1-Pyrroline-4-hydroxy-2-carboxylate in the cytosol_0. cis-4-Hydroxy-D-proline:oxygen oxidoreductase (deaminating) (EC 1.4.3.3), encoded by N2E2_annotated_genome.CDS.7956.
- H2O + H+ + Creatinine ⇌ NH3 + N-Methylhydantoin in the cytosol_0. Creatinine iminohydrolase (EC 3.5.4.1, 3.5.4.21), encoded by N2E2_annotated_genome.CDS.11081 or N2E2_annotated_genome.CDS.11074.
- NH3 + 2,5-Dioxopentanoate → H2O + H+ + 1-Pyrroline-4-hydroxy-2-carboxylate in the cytosol_0. 1-Pyrroline-4-hydroxy-2-carboxylate aminohydrolase (decyclizing) (EC 3.5.4.22), encoded by ((N2E2_annotated_genome.CDS.7945)) or ((N2E2_annotated_genome.CDS.11072)).
- H2O + NADP + gamma-glutamyl-gamma-butyraldehyde → NADPH + 2 H+ + gamma-Glutamyl-GABA in the cytosol_0. gamma-glutamyl-gamma aminobutyric acid dehydrogenase (EC 1.2.1.-), encoded by N2E2_annotated_genome.CDS.7296 or N2E2_annotated_genome.CDS.10331 or N2E2_annotated_genome.CDS.6049.
- H2O + L-Arginine → NH3 + Citrulline in the cytosol_0. L-Arginine iminohydrolase (EC 3.5.3.6), encoded by ((N2E2_annotated_genome.CDS.6117)) or ((N2E2_annotated_genome.CDS.6117)).
- 2-Oxoglutarate + N-Acetylornithine ⇌ L-Glutamate + 2-Acetamido-5-oxopentanoate in the cytosol_0. N2-Acetyl-L-ornithine:2-oxoglutarate aminotransferase (EC 2.6.1.11), encoded by N2E2_annotated_genome.CDS.6335.
- 2-Oxoglutarate + N2-Succinyl-L-ornithine ⇌ L-Glutamate + N-Succinyl-L-glutamate 5-semialdehyde in the cytosol_0. N2-succinyl-L-ornithine:2-oxoglutarate 5-aminotransferase (EC 2.6.1.13, 2.6.1.81), encoded by N2E2_annotated_genome.CDS.11088.
- ATP + L-Glutamate ⇌ ADP + L-Glutamyl 5-phosphate in the cytosol_0. ATP:L-glutamate 5-phosphotransferase (EC 2.7.2.11), encoded by N2E2_annotated_genome.CDS.11274.
- NADPH + H+ + L-Glutamyl 5-phosphate → NADP + Phosphate + L-Glutamate5-semialdehyde in the cytosol_0. L glutamate 5 semialdehyde NADP 5 oxidoreductase phosphorylating (EC 1.2.1.41), encoded by N2E2_annotated_genome.CDS.11155.
- L-Glutamate5-semialdehyde → H2O + H+ + 1-Pyrroline-5-carboxylate in the cytosol_0. L-glutamate 5-semialdehyde dehydratase (spontaneous), encoded by unknown gene.
- FAD + L-Proline ⇌ FADH2 + 1-Pyrroline-5-carboxylate in the cytosol_0. Proline dehydrogenase (EC 1.5.99.8), encoded by N2E2_annotated_genome.CDS.6946.
- NADP + L-Proline ⇌ NADPH + 2 H+ + 1-Pyrroline-5-carboxylate in the cytosol_0. L-Proline:NADP+ 5-oxidoreductase (EC 1.5.1.2), encoded by N2E2_annotated_genome.CDS.10735.
- NAD + L-Proline ⇌ NADH + 2 H+ + 1-Pyrroline-5-carboxylate in the cytosol_0. L-Proline:NAD+ 5-oxidoreductase (EC 1.5.1.2), encoded by N2E2_annotated_genome.CDS.10735.
- H2O + NAD + L-Glutamate5-semialdehyde → NADH + L-Glutamate + 2 H+ in the cytosol_0. L-Glutamate 5-semialdehyde:NAD+ oxidoreductase (EC 1.2.1.88, 1.5.1.12), encoded by N2E2_annotated_genome.CDS.6946.
- Acetyl-CoA + L-Glutamate → CoA + H+ + N-Acetyl-L-glutamate in the cytosol_0. Acetyl-CoA:L-glutamate N-acetyltransferase (EC 2.3.1.1), encoded by N2E2_annotated_genome.CDS.11488 or N2E2_annotated_genome.CDS.10623.
- L-Glutamate + N-Acetylornithine ⇌ Ornithine + N-Acetyl-L-glutamate in the cytosol_0. N2-Acetyl-L-ornithine:L-glutamate N-acetyltransferase (EC 2.3.1.35), encoded by N2E2_annotated_genome.CDS.11488.
- Ornithine + H+ → CO2 + Putrescine in the cytosol_0. L ornithine carboxy lyase putrescine forming (EC 4.1.1.17), encoded by N2E2_annotated_genome.CDS.10539.
- Ornithine → NH3 + L-Proline in the cytosol_0. L ornithine ammonia lyase cyclizing L proline forming (EC 4.3.1.12), encoded by N2E2_annotated_genome.CDS.6554 or N2E2_annotated_genome.CDS.6558 or N2E2_annotated_genome.CDS.7118.
- L-Proline ⇌ D-Proline in the cytosol_0. proline racemase (EC 5.1.1.4), encoded by N2E2_annotated_genome.CDS.7957.
- O2 + D-Proline → H2O2 + H+ + 1-Pyrroline-2-carboxylate in the cytosol_0. D-Proline:oxygen oxidoreductase (deaminating) (EC 1.4.3.3), encoded by N2E2_annotated_genome.CDS.7956.
- H2O + N-Acetylornithine ⇌ Acetate + Ornithine in the cytosol_0. N2-Acetyl-L-ornithine amidohydrolase (EC 3.5.1.14, 3.5.1.16), encoded by ((N2E2_annotated_genome.CDS.8500 or N2E2_annotated_genome.CDS.8669 or N2E2_annotated_genome.CDS.10622 or N2E2_annotated_genome.CDS.7622)) or ((N2E2_annotated_genome.CDS.9492)).
- L-Arginine + GABA ⇌ Ornithine + 4-Guanidinobutanoate in the cytosol_0. L Arginine 4 aminobutanoate amidinotransferase (EC 2.1.4.1), encoded by N2E2_annotated_genome.CDS.9661.
- Ornithine + Carbamoylphosphate → Phosphate + H+ + Citrulline in the cytosol_0. Carbamoyl-phosphate:L-ornithine carbamoyltransferase (EC 2.1.3.3), encoded by N2E2_annotated_genome.CDS.11421 or N2E2_annotated_genome.CDS.6118.
- H2O + 4-Guanidinobutanoate ⇌ Urea + GABA in the cytosol_0. 4-Guanidinobutanoate amidinohydrolase (EC 3.5.3.7), encoded by N2E2_annotated_genome.CDS.7261.
- ATP + Urea + H2CO3 → ADP + Phosphate + H+ + Allophanate in the cytosol_0. Urea:carbon-dioxide ligase (ADP-forming) (EC 6.3.4.6), encoded by N2E2_annotated_genome.CDS.5978.
- H2O + 3 H+ + Allophanate → 2 CO2 + 2 NH3 in the cytosol_0. Urea-1-carboxylate amidohydrolase (EC 3.5.1.54), encoded by ((N2E2_annotated_genome.CDS.5979)) or ((N2E2_annotated_genome.CDS.5901) and (N2E2_annotated_genome.CDS.5902)).
- ATP + N-Acetyl-L-glutamate ⇌ ADP + n-acetylglutamyl-phosphate in the cytosol_0. ATP:N-acetyl-L-glutamate 5-phosphotransferase (EC 2.7.2.8), encoded by ((N2E2_annotated_genome.CDS.10487)) or ((N2E2_annotated_genome.CDS.10487)).
- NADPH + H+ + n-acetylglutamyl-phosphate → NADP + Phosphate + 2-Acetamido-5-oxopentanoate in the cytosol_0. N acetyl L glutamate 5 semialdehyde NADP 5 oxidoreductase phosphrylating (EC 1.2.1.38), encoded by N2E2_annotated_genome.CDS.10985 or N2E2_annotated_genome.CDS.8825.
- H2O + N-Succinyl-L-glutamate ⇌ L-Glutamate + Succinate in the cytosol_0. N-succinyl-L-glutamate amidohydrolase (EC 3.5.1.96), encoded by ((N2E2_annotated_genome.CDS.11026)) or ((N2E2_annotated_genome.CDS.11026)).
- H2O + NAD + N-Succinyl-L-glutamate 5-semialdehyde → NADH + 2 H+ + N-Succinyl-L-glutamate in the cytosol_0. N-succinyl-L-glutamate 5-semialdehyde:NAD+ oxidoreductase (EC 1.2.1.-, 1.2.1.71), encoded by N2E2_annotated_genome.CDS.11057.
- H2O + 4-Guanidinobutanamide → NH3 + 4-Guanidinobutanoate in the cytosol_0. 4-Guanidinobutanamide amidohydrolase (EC 3.5.1.4), encoded by N2E2_annotated_genome.CDS.10922 or N2E2_annotated_genome.CDS.6398 or N2E2_annotated_genome.CDS.7430.
- L-Arginine + H+ → CO2 + Agmatine in the cytosol_0. L arginine carboxy lyase agmatine forming (EC 4.1.1.19), encoded by N2E2_annotated_genome.CDS.6752.
- H2O + Agmatine → NH3 + N-Carbamoylputrescine in the cytosol_0. Agmatine iminohydrolase (EC 3.5.3.12), encoded by N2E2_annotated_genome.CDS.9941.
- L-Arginine + Succinyl-CoA → CoA + H+ + N2-Succinyl-L-arginine in the cytosol_0. succinyl-CoA:L-arginine N2-succinyltransferase (EC 2.3.1.109), encoded by N2E2_annotated_genome.CDS.9575 or N2E2_annotated_genome.CDS.11067.
- 2 H2O + 2 H+ + N2-Succinyl-L-arginine → CO2 + 2 NH3 + N2-Succinyl-L-ornithine in the cytosol_0. N2-succinyl-L-arginine iminohydrolase (decarboxylating) (EC 2.6.1.69, 3.5.3.23), encoded by ((N2E2_annotated_genome.CDS.11047)) or ((N2E2_annotated_genome.CDS.6117)).
- Carbamoylphosphate + N-Acetylornithine → Phosphate + H+ + N-Acetyl-L-citrulline in the cytosol_0. carbamoyl-phosphate:N2-acetyl-L-ornithine carbamoyltransferase (EC 2.1.3.9), encoded by N2E2_annotated_genome.CDS.10795.
- FAD + trans-4-Hydroxy-L-proline ⇌ FADH2 + 3-Hydroxy-L-1-pyrroline-5-carboxylate in the cytosol_0. trans 4 Hydroxy L proline acceptor oxidoreductase (EC 1.5.-.-), encoded by N2E2_annotated_genome.CDS.6946.
- H2O + NADP + 4-Aminobutanal → NADPH + 2 H+ + GABA in the cytosol_0. 4-Aminobutyraldehyde:NAD+ oxidoreductase (EC 1.2.1.3), encoded by N2E2_annotated_genome.CDS.9248 or N2E2_annotated_genome.CDS.9283 or N2E2_annotated_genome.CDS.10707 or N2E2_annotated_genome.CDS.8658 or N2E2_annotated_genome.CDS.9297 or N2E2_annotated_genome.CDS.9129 or N2E2_annotated_genome.CDS.8715 or N2E2_annotated_genome.CDS.9253 or N2E2_annotated_genome.CDS.10498 or N2E2_annotated_genome.CDS.11120 or N2E2_annotated_genome.CDS.9225 or N2E2_annotated_genome.CDS.11529 or N2E2_annotated_genome.CDS.11137.
- H2O + NAD + 4-Aminobutanal → NADH + 2 H+ + GABA in the cytosol_0. 4-aminobutanal:NAD+ 1-oxidoreductase (EC 1.2.1.-, 1.2.1.19, 1.2.1.3), encoded by ((N2E2_annotated_genome.CDS.10707 or N2E2_annotated_genome.CDS.8658 or N2E2_annotated_genome.CDS.9248 or N2E2_annotated_genome.CDS.9283 or N2E2_annotated_genome.CDS.8715 or N2E2_annotated_genome.CDS.9297 or N2E2_annotated_genome.CDS.9129 or N2E2_annotated_genome.CDS.9253 or N2E2_annotated_genome.CDS.11137 or N2E2_annotated_genome.CDS.11120 or N2E2_annotated_genome.CDS.10498 or N2E2_annotated_genome.CDS.11529 or N2E2_annotated_genome.CDS.9225)) or ((N2E2_annotated_genome.CDS.6348 or N2E2_annotated_genome.CDS.6353)) or ((N2E2_annotated_genome.CDS.6049 or N2E2_annotated_genome.CDS.10331 or N2E2_annotated_genome.CDS.7296)) or ((N2E2_annotated_genome.CDS.8408 or N2E2_annotated_genome.CDS.9115)).
- H2O + NAD + gamma-glutamyl-gamma-butyraldehyde → NADH + 2 H+ + gamma-Glutamyl-GABA in the cytosol_0. rxn05126 (EC 1.2.1.-), encoded by N2E2_annotated_genome.CDS.6049 or N2E2_annotated_genome.CDS.10331 or N2E2_annotated_genome.CDS.7296.

Genes: N2E2_annotated_genome.CDS.7957, N2E2_annotated_genome.CDS.11088, N2E2_annotated_genome.CDS.11274, N2E2_annotated_genome.CDS.11488, N2E2_annotated_genome.CDS.10623, N2E2_annotated_genome.CDS.11081, N2E2_annotated_genome.CDS.11074, N2E2_annotated_genome.CDS.10539, N2E2_annotated_genome.CDS.7945, N2E2_annotated_genome.CDS.11072, N2E2_annotated_genome.CDS.7296, N2E2_annotated_genome.CDS.10331, N2E2_annotated_genome.CDS.6049, N2E2_annotated_genome.CDS.6117, N2E2_annotated_genome.CDS.6554, N2E2_annotated_genome.CDS.6558, N2E2_annotated_genome.CDS.7118, N2E2_annotated_genome.CDS.6946, N2E2_annotated_genome.CDS.7956, N2E2_annotated_genome.CDS.6335, N2E2_annotated_genome.CDS.10922, N2E2_annotated_genome.CDS.6398, N2E2_annotated_genome.CDS.7430, N2E2_annotated_genome.CDS.6752, N2E2_annotated_genome.CDS.7261, N2E2_annotated_genome.CDS.9575, N2E2_annotated_genome.CDS.11067, N2E2_annotated_genome.CDS.10487, N2E2_annotated_genome.CDS.10735, N2E2_annotated_genome.CDS.10795, N2E2_annotated_genome.CDS.11057, N2E2_annotated_genome.CDS.8500, N2E2_annotated_genome.CDS.8669, N2E2_annotated_genome.CDS.10622, N2E2_annotated_genome.CDS.7622, N2E2_annotated_genome.CDS.9492, N2E2_annotated_genome.CDS.9661, N2E2_annotated_genome.CDS.11026, N2E2_annotated_genome.CDS.9248, N2E2_annotated_genome.CDS.9283, N2E2_annotated_genome.CDS.10707, N2E2_annotated_genome.CDS.8658, N2E2_annotated_genome.CDS.9297, N2E2_annotated_genome.CDS.9129, N2E2_annotated_genome.CDS.8715, N2E2_annotated_genome.CDS.9253, N2E2_annotated_genome.CDS.10498, N2E2_annotated_genome.CDS.11120, N2E2_annotated_genome.CDS.9225, N2E2_annotated_genome.CDS.11529, N2E2_annotated_genome.CDS.11137, N2E2_annotated_genome.CDS.6348, N2E2_annotated_genome.CDS.6353, N2E2_annotated_genome.CDS.8408, N2E2_annotated_genome.CDS.9115, N2E2_annotated_genome.CDS.11047, N2E2_annotated_genome.CDS.11155, N2E2_annotated_genome.CDS.10985, N2E2_annotated_genome.CDS.8825, N2E2_annotated_genome.CDS.5979, N2E2_annotated_genome.CDS.5901, N2E2_annotated_genome.CDS.5902, N2E2_annotated_genome.CDS.9941, N2E2_annotated_genome.CDS.11421, N2E2_annotated_genome.CDS.6118, N2E2_annotated_genome.CDS.5978